Butanoate metabolism in Listeria monocytogenes serotype 1/2a str. 88-0478
Subsystem of 1196176.3 (emmamglass/PATHGENN), a genome-scale metabolic model of Listeria monocytogenes serotype 1/2a str. 88-0478. It holds 4 reactions and 6 genes.
The model file names no subsystems; reactions are grouped by the subsystem or pathway that their identifiers have in BiGG, VMH, KEGG or MetaCyc, so a group may be only a fragment of its pathway.
Gene identifiers with a prefix, such as lmn:LM5578_1252, appear to be sequence matches in KEGG and can belong to other species.

1. butanal dehydrogenase, EC 1.2.1.10, 1.2.1.57, 1.2.1.87
   Butanal + NAD + CoA <-> Butyryl-CoA + NADH + H+  (cytosol)
   Genes: lmn:LM5578_1252 or lmo:lmo1634

2. Butanoyl-Coa:Phosphate Butanoyltransferase, EC 2.3.1.19
   Phosphate + Butyryl-CoA <-> Butanoylphosphate + CoA  (cytosol)
   Genes: lmn:LM5578_1508 or cni:Calni_0776

3. Atp:Butanoate 1-Phosphotransferase, EC 2.7.2.7
   Butyrate + ATP <-> Butanoylphosphate + ADP  (cytosol)
   Genes: lmo:lmo1370

4. (S)-2-Hydroxy-2-Methyl-3-Oxobutanoate Carboxy-Lyase, EC 4.1.1.5
   H+ + (2S)-2-hydroxy-2-methyl-3-oxobutanoate -> (-)-acetoin + CO2  (cytosol)
   Genes: lmo:lmo1992